Microbial metabolism in diverse environments - Bacteroides finegoldii
KEGG pathway bfin01120
Organism: Bacteroides finegoldii (Prokaryotes > Bacteria > Bacteroidota > Bacteroides)
Projected from a reference pathway through KEGG orthologs, so not all of it need apply to this organism.
Only part of this genome's gene assignments is listed here.
Class: Pathway map

## Phosphate acetyltransferase-acetate kinase pathway, acetyl-CoA => acetate (module M00579, complete in this genome)
1) Acetyl-CoA <=> Acetyl phosphate. Acetyl-CoA + Orthophosphate <=> CoA + Acetyl phosphate (R00230, EC 2.3.1.8). Catalysed by phosphate acetyltransferase: BFINE_03720.
2) Acetyl phosphate <=> Acetate. ATP + Acetate <=> ADP + Acetyl phosphate (R00315, EC 2.7.2.1). Catalysed by acetate kinase: ackA (BFINE_03710).

## CAM (Crassulacean acid metabolism), light (module M00169, complete in this genome)
1) (S)-Malate <=> Pyruvate + CO2. (S)-Malate + NADP+ <=> Pyruvate + CO2 + NADPH + H+ (R00216, EC 1.1.1.40). Catalysed by malate dehydrogenase (oxaloacetate-decarboxylating)(NADP+): BFINE_54910.
2) Pyruvate <=> Phosphoenolpyruvate. ATP + Pyruvate + Orthophosphate <=> AMP + Phosphoenolpyruvate + Diphosphate (R00206, EC 2.7.9.1). Catalysed by pyruvate, orthophosphate dikinase: BFINE_33900.

## Reductive pentose phosphate cycle (Calvin cycle) (module M00165, partly present)
1) CO2 + D-Ribulose 1,5-bisphosphate <=> 3-Phospho-D-glycerate. Reaction R00024.
2) 3-Phospho-D-glycerate <=> 3-Phospho-D-glyceroyl phosphate. ATP + 3-Phospho-D-glycerate <=> ADP + 3-Phospho-D-glyceroyl phosphate (R01512, EC 2.7.2.3). Catalysed by phosphoglycerate kinase: pgk (BFINE_52200).
3) 3-Phospho-D-glyceroyl phosphate <=> D-Glyceraldehyde 3-phosphate. D-Glyceraldehyde 3-phosphate + Orthophosphate + NAD+ <=> 3-Phospho-D-glyceroyl phosphate + NADH + H+ (R01061, EC 1.2.1.12). Catalysed by glyceraldehyde 3-phosphate dehydrogenase (phosphorylating): BFINE_24390.
4) D-Glyceraldehyde 3-phosphate <=> Glycerone phosphate (R01015, EC 5.3.1.1). Catalysed by triosephosphate isomerase (TIM): tpiA (BFINE_18460).
5) D-Glyceraldehyde 3-phosphate + Glycerone phosphate <=> D-Fructose 1,6-bisphosphate. D-Fructose 1,6-bisphosphate <=> Glycerone phosphate + D-Glyceraldehyde 3-phosphate (R01068, EC 4.1.2.13). Catalysed by fructose-bisphosphate aldolase, class II: BFINE_52380; fructose-bisphosphate aldolase, class I: BFINE_22630, BFINE_51260.
6) D-Fructose 1,6-bisphosphate <=> D-Fructose 6-phosphate. D-Fructose 1,6-bisphosphate + H2O <=> D-Fructose 6-phosphate + Orthophosphate (R00762, EC 3.1.3.11). Catalysed by fructose-1,6-bisphosphatase III: BFINE_41990.
7) D-Fructose 6-phosphate + D-Glyceraldehyde 3-phosphate <=> D-Erythrose 4-phosphate + D-Xylulose 5-phosphate. Reaction R01067.
8) D-Erythrose 4-phosphate + Glycerone phosphate <=> Sedoheptulose 1,7-bisphosphate. Sedoheptulose 1,7-bisphosphate <=> Glycerone phosphate + D-Erythrose 4-phosphate (R01829, EC 4.1.2.13). Catalysed by fructose-bisphosphate aldolase, class II: BFINE_52380; fructose-bisphosphate aldolase, class I: BFINE_22630, BFINE_51260.
9) From the product of step 7: D-Erythrose 4-phosphate + D-Fructose 6-phosphate <=> Sedoheptulose 7-phosphate + D-Glyceraldehyde 3-phosphate. Reaction R08575.
10) From the product of step 8: Sedoheptulose 1,7-bisphosphate <=> Sedoheptulose 7-phosphate. Reaction R01845.
11) Sedoheptulose 7-phosphate + D-Glyceraldehyde 3-phosphate <=> D-Ribose 5-phosphate + D-Xylulose 5-phosphate. Reaction R01641.
12) D-Ribose 5-phosphate <=> D-Ribulose 5-phosphate (R01056, EC 5.3.1.6). Catalysed by ribose 5-phosphate isomerase B: BFINE_43520.
13) From the product of step 11: D-Xylulose 5-phosphate <=> D-Ribulose 5-phosphate. D-Ribulose 5-phosphate <=> D-Xylulose 5-phosphate (R01529, EC 5.1.3.1). Catalysed by ribulose-phosphate 3-epimerase: BFINE_19090.
14) D-Ribulose 5-phosphate <=> D-Ribulose 1,5-bisphosphate. Reaction R01523.

## Further reactions
* Acetyl-CoA <=> Malonyl-CoA. ATP + Acetyl-CoA + HCO3- <=> ADP + Orthophosphate + Malonyl-CoA (R00742, EC 6.4.1.2). Catalysed by acetyl-CoA carboxylase, biotin carboxylase subunit: BFINE_54670.
* Succinate <=> Fumarate. Quinone + Succinate <=> Hydroquinone + Fumarate (R02164, EC 1.3.5.1). Catalysed by succinate dehydrogenase cytochrome b subunit: BFINE_13200.
* Fumarate <=> (S)-Malate. (S)-Malate <=> Fumarate + H2O (R01082, EC 4.2.1.2). Catalysed by fumarate hydratase, class I: BFINE_00870.
* Acetyl-CoA <=> Pyruvate. 2 Reduced ferredoxin + Acetyl-CoA + CO2 + 2 H+ <=> 2 Oxidized ferredoxin + Pyruvate + CoA (R01196, EC 1.2.7.1, 1.2.7.11). Catalysed by 2-oxoglutarate/2-oxoacid ferredoxin oxidoreductase subunit alpha: BFINE_14880, BFINE_47870; 2-oxoglutarate/2-oxoacid ferredoxin oxidoreductase subunit beta: BFINE_14840, BFINE_47880; pyruvate-ferredoxin/flavodoxin oxidoreductase: BFINE_52720.
* Acetyl-CoA <=> Pyruvate. Pyruvate + CoA + Oxidized flavodoxin <=> Acetyl-CoA + CO2 + Reduced flavodoxin (R10866, EC 1.2.8.1). Catalysed by pyruvate-ferredoxin/flavodoxin oxidoreductase: BFINE_52720.
* Pyruvate <=> Oxaloacetate. ATP + Pyruvate + HCO3- <=> ADP + Orthophosphate + Oxaloacetate (R00344, EC 6.4.1.1). Catalysed by pyruvate carboxylase subunit B: BFINE_13110, BFINE_52470.
* Oxaloacetate <=> (S)-Malate. (S)-Malate + NAD+ <=> Oxaloacetate + NADH + H+ (R00342, EC 1.1.1.37). Catalysed by malate dehydrogenase: BFINE_17190, mdh (BFINE_18310).
* Succinyl-CoA <=> 2-Oxoglutarate. 2 Reduced ferredoxin + Succinyl-CoA + CO2 + 2 H+ <=> 2 Oxidized ferredoxin + 2-Oxoglutarate + CoA (R01197, EC 1.2.7.11, 1.2.7.3). Catalysed by 2-oxoglutarate/2-oxoacid ferredoxin oxidoreductase subunit alpha: BFINE_14880, BFINE_47870; 2-oxoglutarate/2-oxoacid ferredoxin oxidoreductase subunit beta: BFINE_14840, BFINE_47880.
* Glycine <=> L-Serine. 5,10-Methylenetetrahydrofolate + Glycine + H2O <=> Tetrahydrofolate + L-Serine (R00945, EC 2.1.2.1). Catalysed by glycine hydroxymethyltransferase: glyA (BFINE_35680).
* Hydroxypyruvate <=> D-Glycerate. D-Glycerate + NAD+ <=> Hydroxypyruvate + NADH + H+ (R01388, EC 1.1.1.29). Catalysed by glycerate dehydrogenase: BFINE_41660.
* 2-Phospho-D-glycerate <=> Phosphoenolpyruvate. 2-Phospho-D-glycerate <=> Phosphoenolpyruvate + H2O (R00658, EC 4.2.1.11). Catalysed by enolase 1/2/3: BFINE_50850.
* beta-D-Glucose 6-phosphate <=> D-Glucono-1,5-lactone 6-phosphate. beta-D-Glucose 6-phosphate + NADP+ <=> D-Glucono-1,5-lactone 6-phosphate + NADPH + H+ (R02736, EC 1.1.1.363, 1.1.1.49). Catalysed by glucose-6-phosphate 1-dehydrogenase: zwf (BFINE_41840).
* beta-D-Glucose 6-phosphate <=> D-Glucono-1,5-lactone 6-phosphate. beta-D-Glucose 6-phosphate + NAD+ <=> D-Glucono-1,5-lactone 6-phosphate + NADH + H+ (R10907, EC 1.1.1.363). Catalysed by glucose-6-phosphate 1-dehydrogenase: zwf.
* D-Fructose 6-phosphate <=> alpha-D-Glucose 6-phosphate. alpha-D-Glucose 6-phosphate <=> D-Fructose 6-phosphate (R13199, EC 5.3.1.9). Catalysed by glucose-6-phosphate isomerase: pgi (BFINE_57930).
* alpha-D-Glucose 6-phosphate <=> beta-D-Glucose 6-phosphate (R02739, EC 5.3.1.9). Catalysed by glucose-6-phosphate isomerase: pgi.
* Acetate <=> Acetyl-CoA. ATP + Acetate + CoA <=> AMP + Diphosphate + Acetyl-CoA (R00235, EC 6.2.1.1). Catalysed by acetyl-CoA synthetase: BFINE_02640.
* Formate + Tetrahydrofolate <=> 10-Formyltetrahydrofolate. Tetrahydrofolate + Formate + ATP <=> ADP + Orthophosphate + 10-Formyltetrahydrofolate (R00943, EC 6.3.4.3). Catalysed by formate--tetrahydrofolate ligase: fhs (BFINE_35670).
* 10-Formyltetrahydrofolate <=> 5,10-Methenyltetrahydrofolate. 5,10-Methenyltetrahydrofolate + H2O <=> 10-Formyltetrahydrofolate + H+ (R01655, EC 3.5.4.9). Catalysed by methylenetetrahydrofolate dehydrogenase (NADP+) / methenyltetrahydrofolate cyclohydrolase: folD (BFINE_27770).
* 5,10-Methenyltetrahydrofolate <=> 5,10-Methylenetetrahydrofolate. 5,10-Methylenetetrahydrofolate + NADP+ <=> 5,10-Methenyltetrahydrofolate + NADPH (R01220, EC 1.5.1.5). Catalysed by methylenetetrahydrofolate dehydrogenase (NADP+) / methenyltetrahydrofolate cyclohydrolase: folD.
* (2R)-3-Sulfolactate <=> 3-Sulfopyruvate. (2R)-3-Sulfolactate + NAD+ <=> 3-Sulfopyruvate + NADH + H+ (R07136, EC 1.1.1.37). Catalysed by malate dehydrogenase: BFINE_17190, mdh.
* L-Aspartate <=> 4-Phospho-L-aspartate. ATP + L-Aspartate <=> ADP + 4-Phospho-L-aspartate (R00480, EC 2.7.2.4). Catalysed by aspartate kinase: BFINE_30430, BFINE_54570; bifunctional aspartokinase / homoserine dehydrogenase 1: thrA (BFINE_01240).
* 4-Phospho-L-aspartate <=> L-Aspartate 4-semialdehyde. L-Aspartate 4-semialdehyde + Orthophosphate + NADP+ <=> 4-Phospho-L-aspartate + NADPH + H+ (R02291, EC 1.2.1.11). Catalysed by aspartate-semialdehyde dehydrogenase: asd (BFINE_04030).
* D-Galacturonate <=> D-Tagaturonate (R01983, EC 5.3.1.12). Catalysed by glucuronate isomerase: uxaC (BFINE_36870).
* D-Tagaturonate <=> D-Altronate. D-Altronate + NAD+ <=> D-Tagaturonate + NADH + H+ (R02555, EC 1.1.1.58). Catalysed by tagaturonate reductase: uxaB (BFINE_36910).
* D-Fructose 6-phosphate <=> D-Fructose 1,6-bisphosphate. ATP + D-Fructose 6-phosphate <=> ADP + D-Fructose 1,6-bisphosphate (R00756, EC 2.7.1.11). Catalysed by 6-phosphofructokinase 1: BFINE_56860.
* Oxaloacetate <=> Phosphoenolpyruvate. ATP + Oxaloacetate <=> ADP + Phosphoenolpyruvate + CO2 (R00341, EC 4.1.1.49). Catalysed by phosphoenolpyruvate carboxykinase (ATP): pckA (BFINE_15320).
* Sulfate <=> Adenylyl sulfate. ATP + Sulfate <=> Diphosphate + Adenylyl sulfate (R00529, EC 2.7.7.4). Catalysed by sulfate adenylyltransferase subunit 1: cysN (BFINE_43090); sulfate adenylyltransferase subunit 2: BFINE_43110.
* Adenylyl sulfate <=> 3'-Phosphoadenylyl sulfate. ATP + Adenylyl sulfate <=> ADP + 3'-Phosphoadenylyl sulfate (R00509, EC 2.7.1.25). Catalysed by adenylylsulfate kinase: cysC (BFINE_43120).
* Glycolate <=> Glyoxylate. Glycolate + NAD+ <=> Glyoxylate + NADH + H+ (R00717, EC 1.1.1.29). Catalysed by glycerate dehydrogenase: BFINE_41660.
* Pyruvate <=> Phosphoenolpyruvate. ATP + Pyruvate <=> ADP + Phosphoenolpyruvate (R00200, EC 2.7.1.40). Catalysed by pyruvate kinase: BFINE_14420.
* Phosphonoacetaldehyde <=> Acetaldehyde. Phosphonoacetaldehyde + H2O <=> Acetaldehyde + Orthophosphate (R00747, EC 3.11.1.1). Catalysed by phosphonoacetaldehyde hydrolase: phnX (BFINE_04120).
* Pyruvate <=> Acetyl-CoA. Pyruvate + CoA + NAD+ <=> Acetyl-CoA + CO2 + NADH + H+ (R00209, EC 1.2.1.104). Catalysed by dihydrolipoyl dehydrogenase: BFINE_11470.
* Pyruvate <=> Acetyl-CoA. Acetyl-CoA + Formate <=> CoA + Pyruvate (R00212, EC 2.3.1.54). Catalysed by formate C-acetyltransferase: BFINE_47470.
* 2-Oxoglutarate <=> Succinyl-CoA. 2-Oxoglutarate + CoA + NAD+ <=> Succinyl-CoA + CO2 + NADH + H+ (R08549, EC 1.2.1.105). Catalysed by dihydrolipoyl dehydrogenase: BFINE_11470.
* L-Glutamate <=> 4-Aminobutanoate. L-Glutamate <=> 4-Aminobutanoate + CO2 (R00261, EC 4.1.1.15). Catalysed by glutamate decarboxylase: BFINE_16350.
* L-Glutamate <=> L-Glutamyl-tRNA(Glu). tRNA(Glu) + L-Glutamate + ATP <=> L-Glutamyl-tRNA(Glu) + Diphosphate + AMP (R05578, EC 6.1.1.17). Catalysed by glutamyl-tRNA synthetase: gltX (BFINE_04780).
* 3-Phospho-D-glycerate <=> 3-Phosphonooxypyruvate. 3-Phospho-D-glycerate + NAD+ <=> 3-Phosphonooxypyruvate + NADH + H+ (R01513, EC 1.1.1.95). Catalysed by D-3-phosphoglycerate dehydrogenase / 2-oxoglutarate reductase: BFINE_39950.
* Glycerone phosphate <=> Methylglyoxal. Glycerone phosphate <=> Methylglyoxal + Orthophosphate (R01016, EC 4.2.3.3). Catalysed by methylglyoxal synthase: BFINE_00080.
* D-Fructose 6-phosphate <=> D-Fructose 1,6-bisphosphate. Diphosphate + D-Fructose 6-phosphate <=> Orthophosphate + D-Fructose 1,6-bisphosphate (R00764, EC 2.7.1.90). Catalysed by diphosphate-dependent phosphofructokinase: BFINE_48040.
* Glutaconyl-1-CoA <=> Crotonoyl-CoA. Glutaconyl-1-CoA <=> Crotonoyl-CoA + CO2 (R03028, EC 1.3.8.6, 7.2.4.5). Catalysed by carboxybiotin decarboxylase: BFINE_52370, BFINE_52460.
* L-Serine <=> O-Acetyl-L-serine. L-Serine + Acetyl-CoA <=> O-Acetyl-L-serine + CoA (R00586, EC 2.3.1.30). Catalysed by serine O-acetyltransferase: BFINE_10800, BFINE_33130.
* Hydrogen sulfide + O-Acetyl-L-serine <=> Acetate + L-Cysteine. O-Acetyl-L-serine + Hydrogen sulfide <=> L-Cysteine + Acetate (R00897, EC 2.5.1.47). Catalysed by cysteine synthase: BFINE_54020.
* L-Serine <=> 5,10-Methylenetetrahydromethanopterin. L-Serine + 5,6,7,8-Tetrahydromethanopterin <=> 5,10-Methylenetetrahydromethanopterin + Glycine + H2O (R09099, EC 2.1.2.1). Catalysed by glycine hydroxymethyltransferase: glyA.
* 2-Phospho-D-glycerate <=> 3-Phospho-D-glycerate (R01518, EC 5.4.2.11, 5.4.2.12). Catalysed by 2,3-bisphosphoglycerate-dependent phosphoglycerate mutase: BFINE_22610, gpmA2 (BFINE_51270); 2,3-bisphosphoglycerate-independent phosphoglycerate mutase: gpmI (BFINE_05860).
* alpha-D-Glucose 6-phosphate <=> beta-D-Fructose 6-phosphate (R02740, EC 5.3.1.9). Catalysed by glucose-6-phosphate isomerase: pgi.
* L-Aspartate 4-semialdehyde <=> (2S,4S)-4-Hydroxy-2,3,4,5-tetrahydrodipicolinate. L-Aspartate 4-semialdehyde + Pyruvate <=> (2S,4S)-4-Hydroxy-2,3,4,5-tetrahydrodipicolinate + H2O (R10147, EC 4.3.3.7). Catalysed by 4-hydroxy-tetrahydrodipicolinate synthase: dapA (BFINE_37390).
* Ammonia <=> L-Glutamine. ATP + L-Glutamate + Ammonia <=> ADP + Orthophosphate + L-Glutamine (R00253, EC 6.3.1.2). Catalysed by glutamine synthetase: BFINE_25300, BFINE_36500.
* 3'-Phosphoadenylyl sulfate <=> Adenylyl sulfate. 3'-Phosphoadenylyl sulfate + H2O <=> Adenylyl sulfate + Orthophosphate (R00508, EC 3.1.3.7). Catalysed by 3'(2'), 5'-bisphosphate nucleotidase: BFINE_43150.
* O-Phospho-L-serine <=> L-Serine. O-Phospho-L-serine + H2O <=> L-Serine + Orthophosphate (R00582, EC 3.1.3.3). Catalysed by phosphoserine phosphatase: BFINE_36990.
* (R)-Lactate <=> Pyruvate. (R)-Lactate + NAD+ <=> Pyruvate + NADH + H+ (R00704, EC 1.1.1.28). Catalysed by D-lactate dehydrogenase: BFINE_28090.
* Ethanol <=> Acetaldehyde. Ethanol + NAD+ <=> Acetaldehyde + NADH + H+ (R00754, EC 1.1.1.1). Catalysed by alcohol dehydrogenase: BFINE_27710.
* D-Fructose 1-phosphate <=> Glycerone phosphate. D-Fructose 1-phosphate <=> Glycerone phosphate + D-Glyceraldehyde (R02568, EC 4.1.2.13). Catalysed by fructose-bisphosphate aldolase, class II: BFINE_52380; fructose-bisphosphate aldolase, class I: BFINE_22630, BFINE_51260.
* D-Glucose 1-phosphate <=> alpha-D-Glucose. D-Glucose 1-phosphate + H2O <=> alpha-D-Glucose + Orthophosphate (R00947, EC 3.1.3.10). Catalysed by glucose-1-phosphatase: BFINE_16730.
* alpha-D-Glucose <=> beta-D-Glucose (R01602, EC 5.1.3.3). Catalysed by aldose 1-epimerase: BFINE_43250, BFINE_43360.
* beta-D-Glucose <=> beta-D-Glucose 6-phosphate. ATP + beta-D-Glucose <=> ADP + beta-D-Glucose 6-phosphate (R01600, EC 2.7.1.2). Catalysed by glucokinase: BFINE_17310, BFINE_57710.
* alpha-D-Glucose <=> alpha-D-Glucose 6-phosphate. ATP + alpha-D-Glucose <=> ADP + alpha-D-Glucose 6-phosphate (R01786, EC 2.7.1.2). Catalysed by glucokinase: BFINE_17310, BFINE_57710.
* D-Glucose 1-phosphate <=> alpha-D-Glucose 6-phosphate (R00959, EC 5.4.2.2). Catalysed by phosphoglucomutase: BFINE_28460.
* D-Glucuronate <=> D-Fructuronate (R01482, EC 5.3.1.12). Catalysed by glucuronate isomerase: uxaC.
* Pyridoxamine <=> Pyridoxal. Pyridoxamine + H2O + Oxygen <=> Pyridoxal + Ammonia + Hydrogen peroxide (R01710, EC 1.4.3.5). Catalysed by pyridoxamine 5'-phosphate oxidase: pdxH (BFINE_28070).
* Pyridoxine <=> Pyridoxal. Pyridoxine + Oxygen <=> Pyridoxal + Hydrogen peroxide (R01711, EC 1.4.3.5). Catalysed by pyridoxamine 5'-phosphate oxidase: pdxH.
* L-Homoserine <=> L-Aspartate 4-semialdehyde. L-Homoserine + NAD+ <=> L-Aspartate 4-semialdehyde + NADH + H+ (R01773, EC 1.1.1.3). Catalysed by bifunctional aspartokinase / homoserine dehydrogenase 1: thrA.
* L-Homoserine <=> L-Aspartate 4-semialdehyde. L-Homoserine + NADP+ <=> L-Aspartate 4-semialdehyde + NADPH + H+ (R01775, EC 1.1.1.3). Catalysed by bifunctional aspartokinase / homoserine dehydrogenase 1: thrA.
* L-Homoserine <=> O-Succinyl-L-homoserine. Succinyl-CoA + L-Homoserine <=> CoA + O-Succinyl-L-homoserine (R01777, EC 2.3.1.46). Catalysed by homoserine O-succinyltransferase/O-acetyltransferase: metA (BFINE_01370).
* Pectin <=> Pectate. Pectin + n H2O <=> n Methanol + Pectate (R02362, EC 3.1.1.11). Catalysed by pectinesterase: BFINE_02720.
* L-Rhamnulose 1-phosphate <=> (S)-Lactaldehyde + Glycerone phosphate. L-Rhamnulose 1-phosphate <=> Glycerone phosphate + (S)-Lactaldehyde (R02263, EC 4.1.2.19). Catalysed by rhamnulose-1-phosphate aldolase: rhaD (BFINE_02420).
* LL-2,6-Diaminoheptanedioate <=> meso-2,6-Diaminoheptanedioate (R02735, EC 5.1.1.7). Catalysed by diaminopimelate epimerase: dapF (BFINE_32150).
* meso-2,6-Diaminoheptanedioate <=> L-Lysine. meso-2,6-Diaminoheptanedioate <=> L-Lysine + CO2 (R00451, EC 4.1.1.20). Catalysed by diaminopimelate decarboxylase: lysA (BFINE_30440).
* 2-Carboxy-2,5-dihydro-5-oxofuran-2-acetate <=> 2-Oxo-2,3-dihydrofuran-5-acetate. 2-Carboxy-2,5-dihydro-5-oxofuran-2-acetate <=> 2-Oxo-2,3-dihydrofuran-5-acetate + CO2 (R03470, EC 4.1.1.44). Catalysed by 4-carboxymuconolactone decarboxylase: BFINE_30330.
* D-Allose 6-phosphate <=> D-Allulose 6-phosphate (R09030, EC 5.3.1.6). Catalysed by ribose 5-phosphate isomerase B: BFINE_43520.
* 2-Aminoethylphosphonate <=> Phosphonoacetaldehyde. 2-Aminoethylphosphonate + Pyruvate <=> Phosphonoacetaldehyde + L-Alanine (R04152, EC 2.6.1.37). Catalysed by 2-aminoethylphosphonate-pyruvate transaminase: phnW (BFINE_04110).
* O-Phospho-L-serine <=> 3-Phosphonooxypyruvate. O-Phospho-L-serine + 2-Oxoglutarate <=> 3-Phosphonooxypyruvate + L-Glutamate (R04173, EC 2.6.1.52). Catalysed by phosphoserine aminotransferase: serC (BFINE_39970).
* trans-3-Chloro-2-propene-1-ol <=> trans-3-Chloroallyl aldehyde. trans-3-Chloro-2-propene-1-ol + NAD+ <=> trans-3-Chloroallyl aldehyde + NADH + H+ (R05233, EC 1.1.1.1). Catalysed by alcohol dehydrogenase: BFINE_27710.
* cis-3-Chloro-2-propene-1-ol <=> cis-3-Chloroallyl aldehyde. cis-3-Chloro-2-propene-1-ol + NAD+ <=> cis-3-Chloroallyl aldehyde + NADH + H+ (R05234, EC 1.1.1.1). Catalysed by alcohol dehydrogenase: BFINE_27710.
* D-Mannonate <=> 2-Dehydro-3-deoxy-D-gluconate. D-Mannonate <=> 2-Dehydro-3-deoxy-D-gluconate + H2O (R05606, EC 4.2.1.8). Catalysed by mannonate dehydratase: uxuA_1 (BFINE_29420), uxuA_2 (BFINE_46520).
* 1-Hydroxymethylnaphthalene <=> 1-Naphthaldehyde. 1-Hydroxymethylnaphthalene + NAD+ <=> 1-Naphthaldehyde + NADH + H+ (R06917, EC 1.1.1.1). Catalysed by alcohol dehydrogenase: BFINE_27710.
* (2-Naphthyl)methanol <=> 2-Naphthaldehyde. (2-Naphthyl)methanol + NAD+ <=> 2-Naphthaldehyde + NADH + H+ (R06927, EC 1.1.1.1). Catalysed by alcohol dehydrogenase: BFINE_27710.

## Other genes on the map
* kduI1 (BFINE_11090): 4-deoxy-L-threo-5-hexosulose-uronate ketol-isomerase [K01815; EC 5.3.1.17]
* kduI2 (BFINE_20320): 4-deoxy-L-threo-5-hexosulose-uronate ketol-isomerase [K01815; EC 5.3.1.17]

## Modules complete in this genome
* Phosphate acetyltransferase-acetate kinase pathway, acetyl-CoA => acetate (M00579)
* CAM (Crassulacean acid metabolism), light (M00169)

## Related pathways
* Glycolysis / Gluconeogenesis; Citrate cycle (TCA cycle); Pentose phosphate pathway; Fructose and mannose metabolism; Ascorbate and aldarate metabolism; Purine metabolism; Glycine, serine and threonine metabolism; Lysine biosynthesis; Lysine degradation; Tyrosine metabolism; Phenylalanine metabolism; Benzoate degradation; Phosphonate and phosphinate metabolism; Inositol phosphate metabolism; Pyruvate metabolism; Chloroalkane and chloroalkene degradation; Naphthalene degradation; Glyoxylate and dicarboxylate metabolism; Methane metabolism; Carbon fixation by Calvin cycle; Other carbon fixation pathways; Vitamin B6 metabolism; Nicotinate and nicotinamide metabolism; Nitrogen metabolism; Sulfur metabolism
